Brassinosteroid biosynthesis in Rhodomicrobium vannielii (strain ATCC 17100 / ATH 3.1.1 / DSM 162 / LMG 4299)
Subsystem of Path2Models BMID000000140294, a genome-scale metabolic model of Rhodomicrobium vannielii (strain ATCC 17100 / ATH 3.1.1 / DSM 162 / LMG 4299). It holds 1 reaction and 1 gene.
The model assigns no subsystems; reactions are grouped by the KEGG pathway of their KEGG reaction, so a group may be only a fragment of its pathway. Arrows are two-way because the pipeline did not curate directions.

1. 3-beta-hydroxysteroid dehydrogenase (MNXR17287_i), EC 1.1.1.-, 1.1.1.145
   H(+) + NADH(2-) + campest-4-en-3-one <=> campest-4-en-3beta-ol + NAD(+)  (intracellular)
   Genes: MetaCyc_GHZT_3394_MONOMER
   KEGG R07428